A KEGG organism pathway
Organism: Enterococcus faecium Aus0004 (Prokaryotes > Bacteria > Bacilli > Enterococcus)
Derived from the reference map by orthology, which does not show that the pathway is active here.

[Reaction sequence 1]
(1) L-Glutamate => gamma-L-Glutamyl-L-cysteine. ATP + L-Glutamate + L-Cysteine <=> ADP + Orthophosphate + gamma-L-Glutamyl-L-cysteine (R00894, EC 6.3.2.2). Catalysed by glutamate---cysteine ligase: gshAB (EFAU004_00143).
(2) gamma-L-Glutamyl-L-cysteine => Glutathione. ATP + gamma-L-Glutamyl-L-cysteine + Glycine <=> ADP + Orthophosphate + Glutathione (R00497, EC 6.3.2.3). Catalysed by glutamate---cysteine ligase / glutathione synthase: gshAB.

[Further reactions]
* NADPH + Glutathione disulfide => NADP+ + Glutathione. 2 Glutathione + NADP+ <=> Glutathione disulfide + NADPH + H+ (R00115, EC 1.8.1.7). Catalysed by glutathione reductase (NADPH): EFAU004_02846, EFAU004_01155.
* Glutathione => Glutathione disulfide. Hydrogen peroxide + 2 Glutathione <=> Glutathione disulfide + 2 H2O (R00274, EC 1.11.1.9). Catalysed by glutathione peroxidase: EFAU004_00461.
* NADP+ => NADPH. 6-Phospho-D-gluconate + NADP+ <=> D-Ribulose 5-phosphate + CO2 + NADPH + H+ (R01528, EC 1.1.1.44). Catalysed by 6-phosphogluconate dehydrogenase: gnd (EFAU004_01287), gnd (EFAU004_01504).
* NADP+ => NADPH. beta-D-Glucose 6-phosphate + NADP+ <=> D-Glucono-1,5-lactone 6-phosphate + NADPH + H+ (R02736, EC 1.1.1.363, 1.1.1.49). Catalysed by glucose-6-phosphate 1-dehydrogenase: zwf (EFAU004_00777).

Name of this pathway: Glutathione metabolism - Enterococcus faecium Aus0004
KEGG pathway efc00480
Class: Metabolism > Metabolism of other amino acids
